GCA_000024265.1 (dienerlab/2026_strain_course): indole-3-acetate biosynthesis VI (bacteria)
Organism: an organism or community that the file does not name
9 reactions and 3 genes.

reaction | equation | compartment | EC | gene rule | PMID
L-Aspartate:2-oxoglutarate aminotransferase | 2-Oxoglutarate + L-Aspartate ⇌ Oxaloacetate + L-Glutamate | cytosol | 2.6.1.1, 2.6.1.57, 2.6.1.27 | CP001726_1_190 or CP001726_1_2134 or CP001726_1_382 | -
L-Tryptophan:2-oxoglutarate aminotransferase | 2-Oxoglutarate + L-Tryptophan ⇌ L-Glutamate + Indolepyruvate | cytosol | 2.6.1.1, 2.6.1.57, 2.6.1.27 | CP001726_1_190 or CP001726_1_2134 or CP001726_1_382 | -
L-Phenylalanine:2-oxoglutarate aminotransferase | 2-Oxoglutarate + L-Phenylalanine ⇌ L-Glutamate + Phenylpyruvate | cytosol | 2.6.1.1, 2.6.1.57, 2.6.1.27 | CP001726_1_190 or CP001726_1_2134 or CP001726_1_382 | -
L-Tyrosine:2-oxoglutarate aminotransferase | 2-Oxoglutarate + L-Tyrosine ⇌ L-Glutamate + p-hydroxyphenylpyruvate | cytosol | 2.6.1.1, 2.6.1.57, 2.6.1.27 | CP001726_1_190 or CP001726_1_2134 or CP001726_1_382 | -
L-Cysteine:2-oxoglutarate aminotransferase | 2-Oxoglutarate + L-Cysteine ⇌ L-Glutamate + Mercaptopyruvate | cytosol | 2.6.1.1, 2.6.1.57, 2.6.1.27 | CP001726_1_190 or CP001726_1_2134 or CP001726_1_382 | -
L-Cysteate:2-oxoglutarate aminotransferase | 2-Oxoglutarate + L-Cysteate ⇌ L-Glutamate + 3-Sulfopyruvate | cytosol | 2.6.1.1, 2.6.1.57, 2.6.1.27 | CP001726_1_190 or CP001726_1_2134 or CP001726_1_382 | -
3-Sulfino-L-alanine:2-oxoglutarate aminotransferase | 2-Oxoglutarate + 3-Sulfinoalanine ⇌ L-Glutamate + 3-Sulfinopyruvate | cytosol | 2.6.1.1, 2.6.1.57, 2.6.1.27 | CP001726_1_190 or CP001726_1_2134 or CP001726_1_382 | -
5-Hydroxy-L-tryptophan:2-oxoglutarate aminotransferase | 2-Oxoglutarate + 5-Hydroxy-L-tryptophan ⇌ L-Glutamate + 5-Hydroxyindolepyruvate | cytosol | 2.6.1.1, 2.6.1.57, 2.6.1.27 | CP001726_1_190 or CP001726_1_2134 or CP001726_1_382 | -
L-erythro-4-Hydroxyglutamate:2-oxoglutarate aminotransferase | 2-Oxoglutarate + (2S,4R)-2-amino-4-hydroxypentanedioate ⇌ L-Glutamate + (2R)-2-hydroxy-4-oxopentanedioate | cytosol | 2.6.1.1, 2.6.1.57, 2.6.1.27 | CP001726_1_190 or CP001726_1_2134 or CP001726_1_382 | -

Genes: CP001726_1_190, CP001726_1_2134, CP001726_1_382